Sphingomonas_sp__Leaf34_SEED_model (roschlec/phdproject): Drug metabolism - cytochrome P450
Organism: Sphingomonas sp. Leaf34
3 reactions and 4 genes.
The model file names no subsystems; reactions are grouped by the subsystem or pathway that their identifiers have in BiGG, VMH, KEGG or MetaCyc, so a group may be only a fragment of its pathway.

- NAD + 4-Hydroxy-5-phenyltetrahydro-1,3-oxazin-2-one <-> NADH + H+ + 5-Phenyl-1,3-oxazinane-2,4-dione in the cytosol_0. 4-hydroxy-5-phenyltetrahydro-1,3-oxazin-2-one:NAD+ oxidoreductase (EC 1.1.1.1), encoded by fig|1736216.4.peg.1737 or fig|1736216.4.peg.2928 or fig|1736216.4.peg.2194 or fig|1736216.4.peg.1234.
- NADH + H+ + Aldophosphamide <-> NAD + Alcophosphamide in the cytosol_0. alcophosphamide:NAD+ oxidoreductase (EC 1.1.1.1), encoded by fig|1736216.4.peg.1737 or fig|1736216.4.peg.2194 or fig|1736216.4.peg.1234 or fig|1736216.4.peg.2928.
- NAD + 2-Phenyl-1,3-propanediol monocarbamate <-> NADH + H+ + 3-Carbamoyl-2-phenylpropionaldehyde in the cytosol_0. 2-phenyl-1,3-propanediol monocarbamate:NAD+ oxidoreductase (EC 1.1.1.1), encoded by fig|1736216.4.peg.1737 or fig|1736216.4.peg.2194 or fig|1736216.4.peg.1234 or fig|1736216.4.peg.2928.